bg11-EX_photon_e:478.046-control_9h_30Context_Model (extrevaro/e-merlin): Reactions with no subsystem
Organism: an organism or community that the file does not name
1 reaction and 2 genes.

reaction | equation | compartment | EC | gene rule | PMID
Ferredoxin thioredoxin reductase | 2 H+ + 2 Reduced ferredoxin + Oxidized thioredoxin → 2 Oxidized ferredoxin + Reduced thioredoxin | cytosol | 1.8.7.2 | SGL_RS14680 and SGL_RS14935 | -

Genes: SGL_RS14680, SGL_RS14935